Mismatch repair - Chlamydia trachomatis D-EC
KEGG pathway ctd03430
Organism: Chlamydia trachomatis D-EC (Prokaryotes > Bacteria > Chlamydiota > Chlamydia)
The steps and any description are KEGG's general ones. This genome's genes are matched to them by orthology.
Class: Genetic Information Processing > Replication and repair

## Genes
mutS (CTDEC_0792): MutS [K03555]
mutL (CTDEC_0575): MutL [K03572]
pcrA (CTDEC_0608): PcrA [K03657; EC 5.6.2.4]
xseA (CTDEC_0329): Exodeoxyribonuclease VII large subunit [K03601; EC 3.1.11.6]
recJ (CTDEC_0447): RecJ [K07462; EC 3.1.-.-]
ssb (CTDEC_0044): Single-strand DNA binding protein [K03111]
dnaE (CTDEC_0545): DNA polymerase III alpha subunit [K02337; EC 2.7.7.7]
dnaN (CTDEC_0075): DNA polymerase III, beta chain [K02338; EC 2.7.7.7]
dnaX_1 (CTDEC_0187): DNA polymerase III subunit gamma/tau [K02343; EC 2.7.7.7]
dnaX_2 (CTDEC_0334): DNA polymerase III subunit gamma/tau [K02343; EC 2.7.7.7]
CTDEC_0047: DNA polymerase III, delta subunit [K02340; EC 2.7.7.7]
dnaQ_1 (CTDEC_0261): DNA polymerase III, epsilon chain [K02342; EC 2.7.7.7]
dnaQ_2 (CTDEC_0536): Exonuclease family protein [K02342; EC 2.7.7.7]
ligA (CTDEC_0146): NAD-dependent DNA ligase [K01972; EC 6.5.1.2]
